Cecum.out.p_ctg.gfa.seq.fa.len.linear.fa.bin.510 (ParkinsonLab/ChickenGIT_modeling): stearate biosynthesis II (bacteria and plants)
Organism: an organism or community that the file does not name
84 reactions and 5 genes.

1. Butanoate:CoA ligase (AMP-forming), EC 6.2.1.3
   ATP + CoA + Butyrate → PPi + H+ + AMP + Butyryl-CoA  (cytosol)
   KEGG R01176; MetaNetX MNXR106852

2. Palmitate:CoA ligase (AMP-forming), EC 6.2.1.3
   ATP + CoA + Palmitate → PPi + H+ + AMP + Palmitoyl-CoA  (cytosol)
   KEGG R01280; MetaNetX MNXR99153

3. FACOAL140(ISO), EC 6.2.1.3
   ATP + CoA + fa1 → PPi + AMP + fa1coa  (cytosol)

4. FACOAL150(anteiso), EC 6.2.1.3
   ATP + CoA + fa4 → PPi + AMP + fa4coa  (cytosol)

5. FACOAL150(ISO), EC 6.2.1.3
   ATP + CoA + fa3 → PPi + AMP + fa3coa  (cytosol)

6. FACOAL160(ISO), EC 6.2.1.3
   ATP + CoA + fa6 → PPi + AMP + fa6coa  (cytosol)

7. FACOAL170(anteiso), EC 6.2.1.3
   ATP + CoA + fa12 → PPi + AMP + fa12coa  (cytosol)

8. FACOAL170(ISO), EC 6.2.1.3
   ATP + CoA + fa11 → PPi + AMP + fa11coa  (cytosol)

9. Dodecanoyl-[acyl-carrier protein]:malonyl-CoA C-acyltransferase(decarboxylating, oxoacyl- and enoyl-reducing), EC 2.3.1.85, 2.3.1.86
   H+ + NADH + (2E)-Dodecenoyl-[acp] → NAD + Dodecanoyl-ACP  (cytosol)
   Genes: sequence_1_1071145_1069628 or sequence_1_130698_130036 or sequence_2_487310_488074 or sequence_2_57270_58643
   KEGG R04724; MetaNetX MNXR109080

10. dodecanoyl-[acyl-carrier-protein]:malonyl-[acyl-carrier-protein] C-acyltransferase (decarboxylating), EC 2.3.1.179, 2.3.1.41
   H+ + Dodecanoyl-ACP + Malonyl-acyl-carrierprotein- → CO2 + 3-oxotetradecanoyl-acp + ACP  (cytosol)
   Genes: sequence_1_1071145_1069628 or sequence_1_129686_128451 or sequence_1_130698_130036 or sequence_2_57270_58643
   KEGG R04726; MetaNetX MNXR109082

11. Dodecanoyl-[acyl-carrier-protein] hydrolase, EC 3.1.2.21
   H2O + Dodecanoyl-ACP → H+ + ACP + ddca  (cytosol)
   KEGG R04014; MetaNetX MNXR108591

12. acyl-coenzyme A ligase, EC 6.2.1.3
   ATP + CoA + ddca → PPi + H+ + AMP + Lauroyl-CoA  (cytosol)
   MetaNetX MNXR120051

13. (3R)-3-Hydroxybutanoyl-[acyl-carrier-protein] hydro-lyase, EC 4.2.1.59, 4.2.1.58, 4.2.1.60, 4.2.1.61
   (R)-3-Hydroxybutanoyl-[acyl-carrier protein] → H2O + But-2-enoyl-[acyl-carrier protein]  (cytosol)
   KEGG R04428; MetaNetX MNXR94886

14. Butyryl-[acyl-carrier protein]:malonyl-CoA C-acyltransferase(decarboxylating, oxoacyl- and enoyl-reducing), EC 2.3.1.85, 2.3.1.86
   H+ + NADH + But-2-enoyl-[acyl-carrier protein] → NAD + Butyryl-ACP  (cytosol)
   Genes: sequence_1_1071145_1069628 or sequence_1_130698_130036 or sequence_2_487310_488074 or sequence_2_57270_58643
   KEGG R04429; MetaNetX MNXR108883

15. butyryl-[acyl-carrier protein]:malonyl-[acyl-carrier-protein] C-acyltransferase (decarboxylating), EC 2.3.1.179, 2.3.1.41
   H+ + Butyryl-ACP + Malonyl-acyl-carrierprotein- → CO2 + 3-Oxohexanoyl-[acp] + ACP  (cytosol)
   Genes: sequence_1_1071145_1069628 or sequence_1_129686_128451 or sequence_1_130698_130036 or sequence_2_57270_58643
   KEGG R04952; MetaNetX MNXR109245

16. 3-hydroxyacyl-[acyl-carrier-protein] dehydratase (n-C4:0), EC 4.2.1.59, 4.2.1.58, 4.2.1.60, 4.2.1.61
   (R)-3-Hydroxyacyl-[acyl-carrier protein] ⇌ H2O + But-2-enoyl-[acyl-carrier protein]  (cytosol)

17. (3R)-3-Hydroxybutanoyl-[acyl-carrier-protein] hydro-lyase, EC 2.3.1.85, 2.3.1.86
   D-3-Hydroxyhexanoyl-[acp] ⇌ H2O + (2E)-Hexenoyl-[acp]  (cytosol)
   Genes: sequence_1_1071145_1069628 or sequence_1_130698_130036 or sequence_2_57270_58643
   KEGG R04954; MetaNetX MNXR94887

18. Hexanoyl-[acyl-carrier protein]:malonyl-CoA C-acyltransferase(decarboxylating, oxoacyl- and enoyl-reducing), EC 2.3.1.85, 2.3.1.86
   H+ + NADH + (2E)-Hexenoyl-[acp] → NAD + Hexanoyl-ACP  (cytosol)
   Genes: sequence_1_1071145_1069628 or sequence_1_130698_130036 or sequence_2_487310_488074 or sequence_2_57270_58643
   KEGG R04955; MetaNetX MNXR109246

19. hexanoyl-[acyl-carrier protein]:malonyl-[acyl-carrier-protein] C-acyltransferase (decarboxylating), EC 2.3.1.179, 2.3.1.41
   H+ + Hexanoyl-ACP + Malonyl-acyl-carrierprotein- → CO2 + 3-oxooctanoyl-acp + ACP  (cytosol)
   Genes: sequence_1_1071145_1069628 or sequence_1_129686_128451 or sequence_1_130698_130036 or sequence_2_57270_58643
   KEGG R04957; MetaNetX MNXR109248

20. (3R)-3-Hydroxypalmitoyl-[acyl-carrier-protein] hydro-lyase, EC 2.3.1.85, 2.3.1.86
   R-3-hydroxypalmitoyl-acyl-carrierprotein- ⇌ H2O + (2E)-Hexadecenoyl-[acp]  (cytosol)
   Genes: sequence_1_1071145_1069628 or sequence_1_130698_130036 or sequence_2_57270_58643
   KEGG R04544; MetaNetX MNXR94881

21. Hexadecanoyl-[acyl-carrier protein]:malonyl-CoA C-acyltransferase(decarboxylating, oxoacyl- and enoyl-reducing), EC 2.3.1.85, 2.3.1.86
   H+ + NADH + (2E)-Hexadecenoyl-[acp] → NAD + hexadecanoyl-acp  (cytosol)
   Genes: sequence_1_1071145_1069628 or sequence_1_130698_130036 or sequence_2_487310_488074 or sequence_2_57270_58643
   KEGG R04969; MetaNetX MNXR109258

22. trans hexadecenoyl-[acp] reductase, EC 1.3.1.9
   H+ + NADH + (2E)-Hexadecenoyl-[acp] → NAD + Palmitoyl-ACP  (cytosol)
   Genes: sequence_2_487310_488074

23. 3-oxoacyl-[acyl-carrier-protein] synthase (n-C18:0), EC 2.3.1.179, 2.3.1.41
   H+ + Malonyl-acyl-carrierprotein- + Palmitoyl-ACP → CO2 + ACP + 3-Oxooctadecanoyl-[acyl-carrier protein]  (cytosol)
   Genes: sequence_1_129686_128451

24. (3R)-3-Hydroxybutanoyl-[acyl-carrier-protein] hydro-lyase, EC 2.3.1.85, 2.3.1.86
   (R)-3-Hydroxydecanoyl-[acyl-carrier protein] ⇌ H2O + (2E)-Decenoyl-[acp]  (cytosol)
   Genes: sequence_1_1071145_1069628 or sequence_1_130698_130036 or sequence_2_57270_58643
   KEGG R04535; MetaNetX MNXR94876

25. Decanoyl-[acyl-carrier protein]:malonyl-CoA C-acyltransferase(decarboxylating, oxoacyl- and enoyl-reducing), EC 2.3.1.85, 2.3.1.86
   H+ + NADH + (2E)-Decenoyl-[acp] → NAD + Decanoyl-ACP  (cytosol)
   Genes: sequence_1_1071145_1069628 or sequence_1_130698_130036 or sequence_2_487310_488074 or sequence_2_57270_58643
   KEGG R04961; MetaNetX MNXR109252

26. Decanoyl-[acyl-carrier protein]:malonyl-[acyl-carrier-protein] C-acyltransferase (decarboxylating), EC 2.3.1.179, 2.3.1.41
   H+ + Decanoyl-ACP + Malonyl-acyl-carrierprotein- → CO2 + 3-oxododecanoyl-acp + ACP  (cytosol)
   Genes: sequence_1_1071145_1069628 or sequence_1_129686_128451 or sequence_1_130698_130036 or sequence_2_57270_58643
   KEGG R04963; MetaNetX MNXR109254

27. fatty-acyl-ACP hydrolase, EC 3.1.2.14
   H2O + Decanoyl-ACP → H+ + ACP + Decanoate  (cytosol)
   KEGG R08158; MetaNetX MNXR111735

28. fatty-acid--CoA ligase (decanoate), peroxisomal, EC 6.2.1.3
   ATP + CoA + Decanoate → PPi + H+ + AMP + Decanoyl-CoA  (cytosol)
   MetaNetX MNXR118203

29. (3R)-3-Hydroxybutanoyl-[acyl-carrier-protein] hydro-lyase, EC 2.3.1.85, 2.3.1.86
   (R)-3-Hydroxyoctanoyl-[acyl-carrier protein] → H2O + (2E)-Octenoyl-[acp]  (cytosol)
   Genes: sequence_1_1071145_1069628 or sequence_1_130698_130036 or sequence_2_57270_58643
   KEGG R04537; MetaNetX MNXR94888

30. Octanoyl-[acyl-carrier protein]:malonyl-CoA C-acyltransferase(decarboxylating, oxoacyl- and enoyl-reducing), EC 2.3.1.85, 2.3.1.86
   H+ + NADH + (2E)-Octenoyl-[acp] → NAD + Octanoyl-ACP  (cytosol)
   Genes: sequence_1_1071145_1069628 or sequence_1_130698_130036 or sequence_2_487310_488074 or sequence_2_57270_58643
   KEGG R04958; MetaNetX MNXR109249

31. Octanoyl-[acyl-carrier protein]:malonyl-[acyl-carrier-protein] C-acyltransferase (decarboxylating), EC 2.3.1.179, 2.3.1.41
   H+ + Octanoyl-ACP + Malonyl-acyl-carrierprotein- → CO2 + 3-oxodecanoyl-acp + ACP  (cytosol)
   Genes: sequence_1_1071145_1069628 or sequence_1_129686_128451 or sequence_1_130698_130036 or sequence_2_57270_58643
   KEGG R04960; MetaNetX MNXR109251

32. fatty-acyl-ACP hydrolase, EC 3.1.2.14
   H2O + Octanoyl-ACP → H+ + ACP + octanoate  (cytosol)
   KEGG R08157; MetaNetX MNXR111734

33. octanoyl-CoA ligase, EC 6.2.1.3
   ATP + CoA + octanoate → PPi + H+ + AMP + Octanoyl-CoA  (cytosol)
   MetaNetX MNXR99205

34. (3R)-3-Hydroxypalmitoyl-[acyl-carrier-protein] hydro-lyase, EC 2.3.1.85, 2.3.1.86
   HMA ⇌ H2O + (2E)-Tetradecenoyl-[acp]  (cytosol)
   Genes: sequence_1_1071145_1069628 or sequence_1_130698_130036 or sequence_2_57270_58643
   KEGG R04568; MetaNetX MNXR94879

35. Tetradecanoyl-[acyl-carrier protein]:malonyl-CoA C-acyltransferase(decarboxylating, oxoacyl- and enoyl-reducing), EC 2.3.1.85, 2.3.1.86
   H+ + NADH + (2E)-Tetradecenoyl-[acp] → NAD + Myristoyl-ACP  (cytosol)
   Genes: sequence_1_1071145_1069628 or sequence_1_130698_130036 or sequence_2_487310_488074 or sequence_2_57270_58643
   KEGG R04966; MetaNetX MNXR109255

36. Tetradecanoyl-[acyl-carrier protein]:malonyl-[acyl-carrier-protein] C-acyltransferase (decarboxylating), EC 2.3.1.179, 2.3.1.41
   H+ + Myristoyl-ACP + Malonyl-acyl-carrierprotein- → CO2 + 3-oxohexadecanoyl-acp + ACP  (cytosol)
   Genes: sequence_1_1071145_1069628 or sequence_1_129686_128451 or sequence_1_130698_130036 or sequence_2_57270_58643
   KEGG R04968; MetaNetX MNXR109257

37. fatty-acyl-ACP hydrolase, EC 3.1.2.14
   H2O + Myristoyl-ACP → H+ + ACP + Myristic acid  (cytosol)
   KEGG R08159; MetaNetX MNXR111736

38. acyl-coenzyme A ligase, EC 6.2.1.3
   ATP + CoA + Myristic acid → PPi + H+ + AMP + Myristoyl-CoA  (cytosol)

39. acyl-[acyl-carrier-protein]:NAD+ oxidoreductase, EC 1.3.1.9
   H+ + NADH + trans-2,3-Dehydroacyl-[acyl-carrier protein] → NAD + Acyl-[acyl-carrier protein]  (cytosol)
   Genes: sequence_2_487310_488074
   KEGG R01403; MetaNetX MNXR106970

40. (3R)-3-Hydroxypalmitoyl-[acyl-carrier protein] hydro-lyase, EC 4.2.1.59, 4.2.1.58, 4.2.1.60, 4.2.1.61
   R-3-hydroxypalmitoyl-acyl-carrierprotein- ⇌ H2O + 2-Hexadecenoyl-[acyl-carrier protein]  (cytosol)

41. rxn07579, EC 1.3.1.9
   H+ + NADH + (2E)-Octadecenoyl-[acp] → NAD + Stearoyl-[acyl-carrier protein]  (cytosol)
   Genes: sequence_2_487310_488074
   KEGG R07765; MetaNetX MNXR111353

42. RXN-9548, EC 3.1.2.14
   H2O + Stearoyl-[acyl-carrier protein] → H+ + ACP + ocdca  (cytosol)

43. acyl-coenzyme A ligase, EC 6.2.1.3
   ATP + CoA + ocdca → PPi + H+ + AMP + strcoa  (cytosol)
   MetaNetX MNXR99164

44. 3-hydroxyacyl-[acyl-carrier-protein] dehydratase (n-C12:1), EC 4.2.1.59, 4.2.1.58, 4.2.1.60, 4.2.1.61
   (R)-3-hydroxy-cis-dodec-5-enoyl-[acyl-carrier protein] → H2O + trans-3-cis-5-dodecenoyl-[acyl-carrier protein]  (cytosol)

45. enoyl-[acyl-carrier-protein] reductase (NADH) (n-C12:1), EC 1.3.1.9
   H+ + NADH + trans-3-cis-5-dodecenoyl-[acyl-carrier protein] ⇌ NAD + cis-dodec-5-enoyl-[acyl-carrier protein]  (cytosol)
   Genes: sequence_2_487310_488074

46. 3-oxoacyl-[acyl-carrier-protein] synthase (n-C14:1), EC 2.3.1.179, 2.3.1.41
   H+ + Malonyl-acyl-carrierprotein- + cis-dodec-5-enoyl-[acyl-carrier protein] → CO2 + ACP + 3-oxo-cis-myristol-7-eoyl-[acyl-carrier protein]  (cytosol)
   Genes: sequence_1_129686_128451

47. 3-hydroxyacyl-[acyl-carrier-protein] dehydratase (n-C14:1), EC 4.2.1.59, 4.2.1.58, 4.2.1.60, 4.2.1.61
   (R)-3-hydroxy-cis-myristol-7-eoyl-[acyl-carrier protein] → H2O + trans-3-cis-7-myristoleoyl-[acyl-carrier protein]  (cytosol)

48. enoyl-[acyl-carrier-protein] reductase (NADH) (n-C14:1), EC 1.3.1.9
   H+ + NADH + trans-3-cis-7-myristoleoyl-[acyl-carrier protein] ⇌ NAD + Tetradecenoyl-ACP  (cytosol)
   Genes: sequence_2_487310_488074

49. 3-oxoacyl-[acyl-carrier-protein] synthase (n-C16:1), EC 2.3.1.179, 2.3.1.41
   H+ + Malonyl-acyl-carrierprotein- + Tetradecenoyl-ACP → CO2 + ACP + 3-oxo-cis-palm-9-eoyl-[acyl-carrier protein]  (cytosol)
   Genes: sequence_1_129686_128451

50. 3-hydroxyacyl-[acyl-carrier-protein] dehydratase (n-C16:1), EC 4.2.1.59, 4.2.1.58, 4.2.1.60, 4.2.1.61
   (R)-3-hydroxy-cis-palm-9-eoyl-[acyl-carrier protein] → H2O + trans-3-cis-9-palmitoleoyl-[acyl-carrier protein]  (cytosol)

51. enoyl-[acyl-carrier-protein] reductase (NADH) (n-C16:1), EC 1.3.1.9
   H+ + NADH + trans-3-cis-9-palmitoleoyl-[acyl-carrier protein] ⇌ NAD + Hexadecenoyl-ACP  (cytosol)
   Genes: sequence_2_487310_488074

52. 3-oxoacyl-[acyl-carrier-protein] synthase (n-C18:1), EC 2.3.1.179, 2.3.1.41
   H+ + Malonyl-acyl-carrierprotein- + Hexadecenoyl-ACP → CO2 + ACP + 3-oxo-cis-vacc-11-enoyl-[acyl-carrier protein]  (cytosol)
   Genes: sequence_1_129686_128451

53. 3-hydroxyacyl-[acyl-carrier-protein] dehydratase (n-C18:0), EC 4.2.1.59, 4.2.1.58, 4.2.1.60, 4.2.1.61
   R-3-Hydroxyoctadecanoyl-acyl-carrierprotein- → H2O + trans-octadec-2-enoyl-[acyl-carrier protein]  (cytosol)
   KEGG R07764; MetaNetX MNXR94883

54. 3-hydroxyacyl-[acyl-carrier-protein] dehydratase (n-C18:1), EC 4.2.1.59, 4.2.1.58, 4.2.1.60, 4.2.1.61
   (R)-3-hydroxy-cis-vacc-11-enoyl-[acyl-carrier protein] → H2O + trans-3-cis-11-vacceoyl-[acyl-carrier protein]  (cytosol)

55. enoyl-[acyl-carrier-protein] reductase (NADH) (n-C18:1), EC 1.3.1.9
   H+ + NADH + trans-3-cis-11-vacceoyl-[acyl-carrier protein] ⇌ NAD + Octadecenoyl-ACP  (cytosol)
   Genes: sequence_2_487310_488074

56. 3-oxoacyl-[acyl-carrier-protein] synthase (n-C12:1), EC 2.3.1.179, 2.3.1.41
   H+ + Malonyl-acyl-carrierprotein- + cis-dec-3-enoyl-[acyl-carrier protein] → CO2 + ACP + 3-oxo-cis-dodec-5-enoyl-[acyl-carrier protein]  (cytosol)
   Genes: sequence_1_129686_128451

57. fatty-acid-CoA ligase (decanoate transport via vectoral Co-A coupling), EC 6.2.1.3
   ATP [cytosol] + CoA [cytosol] + H+ [extracellular space] + Decanoate [extracellular space] → PPi [cytosol] + 2 H+ [cytosol] + AMP [cytosol] + Decanoyl-CoA [cytosol]

58. fatty-acid-CoA ligase (dodecanoate transport via vectoral Co-A coupling), EC 6.2.1.3
   ATP [cytosol] + CoA [cytosol] + H+ [extracellular space] + ddca [extracellular space] → PPi [cytosol] + 2 H+ [cytosol] + AMP [cytosol] + Lauroyl-CoA [cytosol]

59. fatty-acid-CoA ligase (tetradecanoate transport via vectoral Co-A coupling), EC 6.2.1.3
   ATP [cytosol] + CoA [cytosol] + H+ [extracellular space] + Myristic acid [extracellular space] → PPi [cytosol] + 2 H+ [cytosol] + AMP [cytosol] + Myristoyl-CoA [cytosol]

60. fatty-acid-CoA ligase (tetradecenoate transport via vectoral Co-A coupling), EC 6.2.1.3
   ATP [cytosol] + CoA [cytosol] + H+ [extracellular space] + tetradecenoate [extracellular space] → PPi [cytosol] + H+ [cytosol] + AMP [cytosol] + Tetradecenoyl-CoA [cytosol]

61. fatty-acid-CoA ligase (hexadecanoate transport via vectoral Co-A coupling), EC 6.2.1.3
   ATP [cytosol] + CoA [cytosol] + H+ [extracellular space] + Palmitate [extracellular space] → PPi [cytosol] + 2 H+ [cytosol] + AMP [cytosol] + Palmitoyl-CoA [cytosol]

62. fatty-acid-CoA ligase (hexadecenoate transport via vectoral Co-A coupling), EC 6.2.1.3
   ATP [cytosol] + CoA [cytosol] + H+ [extracellular space] + hexadecenoate [extracellular space] → PPi [cytosol] + H+ [cytosol] + AMP [cytosol] + Hexadecenoyl-CoA [cytosol]

63. fatty-acid-CoA ligase (octadecanoate transport via vectoral Co-A coupling), EC 6.2.1.3
   ATP [cytosol] + CoA [cytosol] + H+ [extracellular space] + ocdca [extracellular space] → PPi [cytosol] + 2 H+ [cytosol] + AMP [cytosol] + strcoa [cytosol]

64. fatty-acid-CoA ligase (octadecenoate transport via vectoral Co-A coupling), EC 6.2.1.3
   ATP [cytosol] + CoA [cytosol] + H+ [extracellular space] + octadecenoate [extracellular space] → PPi [cytosol] + H+ [cytosol] + AMP [cytosol] + Octadecenoyl-CoA [cytosol]

65. fatty-acid-CoA ligase (hexanoate transport via vectoral Co-A coupling), EC 6.2.1.3
   ATP [cytosol] + CoA [cytosol] + H+ [extracellular space] + Hexanoate [extracellular space] → PPi [cytosol] + 2 H+ [cytosol] + AMP [cytosol] + Hexanoyl-CoA [cytosol]

66. fatty-acid-CoA ligase (octanoate transport via vectoral Co-A coupling), EC 6.2.1.3
   ATP [cytosol] + CoA [cytosol] + H+ [extracellular space] + octanoate [extracellular space] → PPi [cytosol] + 2 H+ [cytosol] + AMP [cytosol] + Octanoyl-CoA [cytosol]

67. fatty-acid--CoA ligase (octadecynoate), EC 6.2.1.3
   ATP + CoA + octadecynoate → PPi + AMP + Octadecynoyl-CoA  (cytosol)

68. fatty-acyl-ACP hydrolase, EC 3.1.2.14
   H2O + Octadecanoyl-ACP → H+ + ACP + ocdca  (cytosol)

69. fatty-acid--CoA ligase (Iso-C16:1), EC 6.2.1.3
   ATP + CoA + Fatty acid (Iso-C16:1) ⇌ PPi + H+ + AMP + Iso-C16:1 CoA  (cytosol)

70. fatty-acid--CoA ligase (anteiso-C17:1), EC 6.2.1.3
   ATP + CoA + Fatty acid (Anteiso-C17:1) ⇌ PPi + H+ + AMP + Anteiso-C17:1 CoA  (cytosol)

71. fatty-acid--CoA ligase (Iso-C17:1), EC 6.2.1.3
   ATP + CoA + Fatty acid (Iso-C17:1) ⇌ PPi + H+ + AMP + Iso-C17:1 CoA  (cytosol)

72. fatty-acid--CoA ligase (Iso-C14:0), EC 6.2.1.3
   ATP + CoA + fa1 → PPi + AMP + Iso-C14:0 CoA  (cytosol)

73. fatty-acid--CoA ligase (anteiso-C15:0), EC 6.2.1.3
   ATP + CoA + fa4 → PPi + AMP + Anteiso-C15:0 CoA  (cytosol)

74. fatty-acid--CoA ligase (Iso-C15:0), EC 6.2.1.3
   ATP + CoA + fa3 → PPi + AMP + Iso-C15:0 CoA  (cytosol)

75. fatty-acid--CoA ligase (Iso-C16:0), EC 6.2.1.3
   ATP + CoA + fa6 → PPi + AMP + Iso-C16:0 CoA  (cytosol)

76. fatty-acid--CoA ligase (Iso-C17:0), EC 6.2.1.3
   ATP + CoA + fa11 → PPi + AMP + Iso-C17:0 CoA  (cytosol)

77. acyl coa transferase (c18:1(c9)), EC 6.2.1.3
   ATP + CoA + Oleate → PPi + H+ + AMP + cis-octadec-9-enoyl-coa  (cytosol)
   MetaNetX MNXR122919

78. b-ketoacyl synthetase (Iso-C14:0), EC 2.3.1.179, 2.3.1.41
   12 H+ + 8 NADPH + 4 Malonyl-acyl-carrierprotein- + Iso-C6:0 ACP → 4 H2O + 4 CO2 + 8 NADP + 4 ACP + Iso-C14:0 ACP  (cytosol)
   Genes: sequence_1_129686_128451

79. b-ketoacyl synthetase (Iso-C15:0), EC 2.3.1.179, 2.3.1.41
   12 H+ + 8 NADPH + 4 Malonyl-acyl-carrierprotein- + Iso-C7:0 ACP → 4 H2O + 4 CO2 + 8 NADP + 4 ACP + iso-C15:0 ACP  (cytosol)
   Genes: sequence_1_129686_128451

80. b-ketoacyl synthetase (C15:0), EC 2.3.1.179, 2.3.1.41
   15 H+ + 10 NADPH + 5 Malonyl-acyl-carrierprotein- + Fatty Acid (n-C5:0 ACP) → 5 H2O + 5 CO2 + 10 NADP + 5 ACP + pentadecanoyl-ACP (n-C15:0ACP)  (cytosol)
   Genes: sequence_1_129686_128451

81. b-ketoacyl synthetase (Iso-C16:0), EC 2.3.1.179, 2.3.1.41
   15 H+ + 10 NADPH + 5 Malonyl-acyl-carrierprotein- + Iso-C6:0 ACP → 5 H2O + 5 CO2 + 10 NADP + 5 ACP + Iso-C16:0 ACP  (cytosol)
   Genes: sequence_1_129686_128451

82. b-ketoacyl synthetase (C17:0), EC 2.3.1.179, 2.3.1.41
   18 H+ + 12 NADPH + 6 Malonyl-acyl-carrierprotein- + Fatty Acid (n-C5:0 ACP) → 6 H2O + 6 CO2 + 12 NADP + 6 ACP + heptadecanoyl-ACP (n-C17:0ACP)  (cytosol)
   Genes: sequence_1_129686_128451

83. MALONYL-ACPDECARBOX-RXN, EC 2.3.1.179, 2.3.1.41
   H+ + Malonyl-acyl-carrierprotein- → CO2 + Acetyl-ACP  (cytosol)
   Genes: sequence_1_129686_128451

84. Acyl-[acyl-carrier-protein]:malonyl-[acyl-carrier-protein] C-acyltransferase (decarboxylating), EC 2.3.1.179, 2.3.1.41
   H+ + Malonyl-acyl-carrierprotein- + Acetyl-ACP → CO2 + Acetoacetyl-ACP + ACP  (cytosol)
   Genes: sequence_1_1071145_1069628 or sequence_1_129686_128451 or sequence_1_130698_130036 or sequence_2_57270_58643
   KEGG R04355; MetaNetX MNXR100912